One subsystem of SRR9206224.asm1 (Gibbons-Lab/2021_microbiome_course_data), a genome-scale metabolic model of an organism or community that the file does not name: 3 reactions and 4 genes.
The model file names no subsystems; reactions are grouped by the subsystem or pathway that their identifiers have in BiGG, VMH, KEGG or MetaCyc, so a group may be only a fragment of its pathway.

- 2-(alpha-Hydroxyethyl)thiamine diphosphate + Pyruvate → (S)-2-Acetolactate + Thiamine diphosphate in the cytosol. Acetolactate synthase (step 2), encoded by k141_19_240 or k141_43_74 or k141_4_96.
- (S)-2-Aceto-2-hydroxybutanoate → (R)-3-Hydroxy-3-methyl-2-oxopentanoate in the cytosol. Ketol-acid reductoisomerase, encoded by k141_26_36.
- (R)-3-Hydroxy-3-methyl-2-oxopentanoate + H+ + NADPH → (R)-2,3-Dihydroxy-3-methylpentanoate + NADP+ in the cytosol. Ketol-acid reductoisomerase, (R)-2,3-Dihydroxy-3-methylpentanoate forming, encoded by k141_26_36.

Subsystem: Amino acid metabolism: Valine, Leucine and Isoleucine biosynthesis